A KEGG organism pathway
Organism: Serratia sp. JSRIV001 (Prokaryotes > Bacteria > Enterobacteria > Serratia)
The steps and any description are KEGG's general ones. This genome's genes are matched to them by orthology.
Only part of this genome's gene assignments is listed here.

## Reactions
L-Tyrosine => L-Tyrosyl-tRNA(Tyr). ATP + L-Tyrosine + tRNA(Tyr) <=> AMP + Diphosphate + L-Tyrosyl-tRNA(Tyr) (R02918, EC 6.1.1.1). Catalysed by tyrosyl-tRNA synthetase: tyrS (KGP17_12200).
L-Arginine => L-Arginyl-tRNA(Arg). ATP + L-Arginine + tRNA(Arg) <=> AMP + Diphosphate + L-Arginyl-tRNA(Arg) (R03646, EC 6.1.1.19). Catalysed by arginyl-tRNA synthetase: argS (KGP17_14575).
L-Asparagine => L-Asparaginyl-tRNA(Asn). ATP + L-Asparagine + tRNA(Asn) <=> AMP + Diphosphate + L-Asparaginyl-tRNA(Asn) (R03648, EC 6.1.1.22). Catalysed by asparaginyl-tRNA synthetase: asnS (KGP17_09685).
L-Cysteine => L-Cysteinyl-tRNA(Cys). ATP + L-Cysteine + tRNA(Cys) <=> AMP + Diphosphate + L-Cysteinyl-tRNA(Cys) (R03650, EC 6.1.1.16). Catalysed by cysteinyl-tRNA synthetase: cysS (KGP17_06620).
L-Glutamine => Glutaminyl-tRNA. ATP + L-Glutamine + tRNA(Gln) <=> AMP + Diphosphate + Glutaminyl-tRNA (R03652, EC 6.1.1.18). Catalysed by glutaminyl-tRNA synthetase: glnS (KGP17_07310).
Glycine => Glycyl-tRNA(Gly). ATP + Glycine + tRNA(Gly) <=> AMP + Diphosphate + Glycyl-tRNA(Gly) (R03654, EC 6.1.1.14). Catalysed by glycyl-tRNA synthetase alpha chain: glyQ (KGP17_00150); glycyl-tRNA synthetase beta chain: glyS (KGP17_00155).
L-Isoleucine => L-Isoleucyl-tRNA(Ile). ATP + L-Isoleucine + tRNA(Ile) <=> AMP + Diphosphate + L-Isoleucyl-tRNA(Ile) (R03656, EC 6.1.1.5). Catalysed by isoleucyl-tRNA synthetase: ileS (KGP17_03595).
L-Leucine => L-Leucyl-tRNA. ATP + L-Leucine + tRNA(Leu) <=> AMP + Diphosphate + L-Leucyl-tRNA (R03657, EC 6.1.1.4). Catalysed by leucyl-tRNA synthetase: leuS (KGP17_07170).
L-Lysine => L-Lysyl-tRNA. ATP + L-Lysine + tRNA(Lys) <=> AMP + Diphosphate + L-Lysyl-tRNA (R03658, EC 6.1.1.6). Catalysed by lysyl-tRNA synthetase, class II: lysS (KGP17_21580).
L-Methionyl-tRNA + 10-Formyltetrahydrofolate <=> Tetrahydrofolate + N-Formylmethionyl-tRNA (R03940, EC 2.1.2.9). Catalysed by methionyl-tRNA formyltransferase: fmt (KGP17_25025).
L-Phenylalanine => L-Phenylalanyl-tRNA(Phe). ATP + L-Phenylalanine + tRNA(Phe) <=> AMP + Diphosphate + L-Phenylalanyl-tRNA(Phe) (R03660, EC 6.1.1.20). Catalysed by phenylalanyl-tRNA synthetase alpha chain: pheS (KGP17_11755); phenylalanyl-tRNA synthetase beta chain: pheT (KGP17_11760).
L-Proline => L-Prolyl-tRNA(Pro). ATP + L-Proline + tRNA(Pro) <=> AMP + Diphosphate + L-Prolyl-tRNA(Pro) (R03661, EC 6.1.1.15). Catalysed by prolyl-tRNA synthetase: proS (KGP17_20945).
L-Serine => L-Seryl-tRNA(Ser). ATP + L-Serine + tRNA(Ser) <=> AMP + Diphosphate + L-Seryl-tRNA(Ser) (R03662, EC 6.1.1.11). Catalysed by seryl-tRNA synthetase: serS (KGP17_09490).
L-Threonine => L-Threonyl-tRNA(Thr). ATP + L-Threonine + tRNA(Thr) <=> AMP + Diphosphate + L-Threonyl-tRNA(Thr) (R03663, EC 6.1.1.3). Catalysed by threonyl-tRNA synthetase: thrS (KGP17_11730).
L-Tryptophan => L-Tryptophanyl-tRNA(Trp). ATP + L-Tryptophan + tRNA(Trp) <=> AMP + Diphosphate + L-Tryptophanyl-tRNA(Trp) (R03664, EC 6.1.1.2). Catalysed by tryptophanyl-tRNA synthetase: trpS (KGP17_08145), trpS (KGP17_25470).
L-Aspartate => L-Aspartyl-tRNA(Asp). tRNA(Asp) + L-Aspartate + ATP <=> L-Aspartyl-tRNA(Asp) + Diphosphate + AMP (R05577, EC 6.1.1.12). Catalysed by aspartyl-tRNA synthetase: aspS (KGP17_14525).
L-Glutamate => L-Glutamyl-tRNA(Glu). tRNA(Glu) + L-Glutamate + ATP <=> L-Glutamyl-tRNA(Glu) + Diphosphate + AMP (R05578, EC 6.1.1.17). Catalysed by glutamyl-tRNA synthetase: gltX (KGP17_18990).
L-Serine => L-Seryl-tRNA(Sec). ATP + L-Serine + tRNA(Sec) <=> AMP + Diphosphate + L-Seryl-tRNA(Sec) (R08218, EC 6.1.1.11). Catalysed by seryl-tRNA synthetase: serS.

## Other genes on the map
KGP17_17765: tRNA-Thr [K14234]
KGP17_26175: tRNA-Trp [K14235]

This pathway is Aminoacyl-tRNA biosynthesis - Serratia sp. JSRIV001.
KEGG pathway serv00970
Class: Genetic Information Processing > Translation
